One subsystem of MegaModel for ASV00071;seqs=462564;samples=479 from 1 members (ModelSEED/MicrobiomeNotebooks), a genome-scale metabolic model of Coprococcus comes ATCC 27758: 5 reactions and 8 genes.
The model file names no subsystems; reactions are grouped by the subsystem or pathway that their identifiers have in BiGG, VMH, KEGG or MetaCyc, so a group may be only a fragment of its pathway.

1. Glutamine Synthetase, EC 6.3.1.2
   ATP + L-glutamate + Ammonium -> ADP + L-glutamine + H+ + phosphate  (cytosol)
   Genes: 470146.3.1911_19.peg or 470146.3.1912_19.peg or 470146.3.21_18.peg
   Rhea 16172; KEGG R00253; MetaNetX MNXR100024

2. glutaminase, EC 1.4.1.13, 1.4.7.1, 3.5.1.2, 3.5.1.38, 4.3.3.6, 6.3.4.2, 6.3.5.2, 6.3.5.4, 6.3.5.5
   L-glutamine + H2O -> L-glutamate + Ammonium  (cytosol)
   Genes: 470146.3.1263.peg
   Rhea 15892; KEGG R00256; MetaNetX MNXR100030

3. L-Glutamate:NADP+ oxidoreductase (transaminating), EC 1.4.1.13
   2 L-glutamate + NADP+ <-> 2-Oxoglutarate + L-glutamine + H+ + NADPH  (cytosol)
   Genes: 470146.3.peg.3003 and 470146.3.peg.3004
   MetaNetX MNXR31609

4. glutamate synthase (NADH2), EC 1.4.1.13
   2-Oxoglutarate + L-glutamine + H+ + NADH -> 2 L-glutamate + NAD+  (cytosol)
   Genes: 470146.3.3003_1.peg or 470146.3.3004_2.peg
   MetaNetX MNXR31608

5. glutamate synthase (NADPH), EC 1.4.1.13
   2-Oxoglutarate + L-glutamine + H+ + NADPH -> 2 L-glutamate + NADP+  (cytosol)
   Genes: 470146.3.peg.3003 or 470146.3.peg.3004

Genes: 470146.3.1911_19.peg, 470146.3.1912_19.peg, 470146.3.21_18.peg, 470146.3.1263.peg, 470146.3.peg.3003, 470146.3.peg.3004, 470146.3.3003_1.peg, 470146.3.3004_2.peg

Subsystem: Glutamate metabolism